AGORA2 Streptococcus mutans KK21: Ubiquinone and other terpenoid-quinone biosynthesis
Organism: Streptococcus mutans KK21
18 reactions.

- chorismate => 4-hydroxybenzoate + Pyruvate in the cytosol. Chorismate pyruvate lyase (EC 4.1.3.40), no gene assigned. MetaNetX MNXR1161.
- 4-hydroxybenzoate + all-trans-Octaprenyl diphosphate => 3-Octaprenyl-4-hydroxybenzoate + Diphosphate in the cytosol. Hydroxybenzoate octaprenyltransferase (EC 2.5.1.39), no gene assigned. MetaNetX MNXR55621.
- 3-Octaprenyl-4-hydroxybenzoate + H+ => 2-Octaprenylphenol + CO2 in the cytosol. Octaprenyl-hydroxybenzoate decarboxylase (EC 4.1.1.-), no gene assigned. MetaNetX MNXR3978.
- 2-Octaprenylphenol + 2 ATP + 3 H2O + NAD+ => 2-Octaprenyl-6-hydroxyphenol + 2 ADP + 3 H+ + NADH + 2 phosphate in the cytosol. 2-Octaprenylphenol hydroxylase (anaerobic), no gene assigned. MetaNetX MNXR3981.
- 2-Octaprenyl-6-hydroxyphenol + S-Adenosyl-L-methionine => 2-Octaprenyl-6-methoxyphenol + S-Adenosyl-L-homocysteine + H+ in the cytosol. 2-octaprenyl-6-hydroxyphenol methylase (EC 2.1.1.222, 2.1.1.64), no gene assigned. MetaNetX MNXR3953.
- 2-Octaprenyl-6-methoxyphenol + 2 ATP + 3 H2O + NAD+ => 2-Octaprenyl-6-methoxy-1,4-benzoquinol + 2 ADP + 3 H+ + NADH + 2 phosphate in the cytosol. 2-octaprenyl-6-methoxyphenol hydroxylase (anaerobic) (EC 1.14.13.-), no gene assigned.
- 2-Octaprenyl-6-methoxy-1,4-benzoquinol + S-Adenosyl-L-methionine => 2-Octaprenyl-3-methyl-6-methoxy- 1,4-benzoquinol + S-Adenosyl-L-homocysteine + H+ in the cytosol. 2-Octaprenyl-6-methoxy-benzoquinol methylase (EC 2.1.1.201), no gene assigned. MetaNetX MNXR69584.
- 2-Octaprenyl-3-methyl-6-methoxy- 1,4-benzoquinol + 2 ATP + 3 H2O + NAD+ => 2-Octaprenyl-3-methyl-5-hydroxy-6-methoxy-1,4-benzoquinol + 2 ADP + 3 H+ + NADH + 2 phosphate in the cytosol. 2-Octaprenyl-3-methyl-6-methoxy-1,4-benzoquinol hydroxylase (anaerobic) (EC 1.14.13.-), no gene assigned. MetaNetX MNXR69587.
- 2-Octaprenyl-3-methyl-5-hydroxy-6-methoxy-1,4-benzoquinol + S-Adenosyl-L-methionine => S-Adenosyl-L-homocysteine + H+ + Ubiquinol-8 in the cytosol. 3-Dimethylubiquinonol 3-methyltransferase (EC 2.1.1.64), no gene assigned. MetaNetX MNXR1632.
- S-Adenosyl-L-homocysteine + H+ + Menaquinone 7 => 2-Demethylmenaquinone 7 + S-Adenosyl-L-methionine in the cytosol. S-adenosylmethione:2-demthylmenaquinone methyltransferase (menaquinone 7), reversed (EC 2.1.1.163), no gene assigned. MetaNetX MNXR81103.
- 2-Demethylmenaquinone 7 + CO2 + NADH + Diphosphate => 1,4-Dihydroxy-2-naphthoate + all-trans-Heptaprenyl diphosphate + NAD+ in the cytosol. 1,4-dihydroxy-2-naphthoate polyprenyltransferase (EC 2.5.1.74), no gene assigned. MetaNetX MNXR79883.
- 1,4-Dihydroxy-2-naphthoate + H+ + all-trans-Octaprenyl diphosphate => 2-Demethylmenaquinol 8 + CO2 + Diphosphate in the cytosol. 1,4-dihydroxy-2-naphthoate octaprenyltransferase (EC 2.5.1.74), no gene assigned. MetaNetX MNXR55224.
- 2-Demethylmenaquinone 8 + S-Adenosyl-L-methionine => S-Adenosyl-L-homocysteine + H+ + Menaquinone 8 in the cytosol. S-adenosylmethione:2-demthylmenaquinone methyltransferase (menaquinone 8), no gene assigned.
- 2-Oxoglutarate + H+ + Isochorismate <=> 2-Succinyl-6-hydroxy-2,4-cyclohexadiene-1-carboxylate + CO2 + Pyruvate in the cytosol. 2 succinyl 6 hydroxy 2 4 cyclohexadiene 1 carboxylate synthase (EC 4.2.99.20, 2.2.1.9), no gene assigned. MetaNetX MNXR27537.
- 2-Succinyl-6-hydroxy-2,4-cyclohexadiene-1-carboxylate => H2O + o-Succinylbenzoate in the cytosol. O-succinylbenzoate-CoA synthase (EC 4.2.1.-), no gene assigned. MetaNetX MNXR4945.
- ATP + CoA + o-Succinylbenzoate => AMP + Diphosphate + O-Succinylbenzoyl-CoA in the cytosol. o-succinylbenzoate-CoA ligase (EC 6.2.1.26), no gene assigned. MetaNetX MNXR4944.
- O-Succinylbenzoyl-CoA => CoA + 1,4-Dihydroxy-2-naphthoate in the cytosol. naphthoate synthase (EC 4.1.3.36), no gene assigned. MetaNetX MNXR3857.
- chorismate <=> Isochorismate in the cytosol. isochorismate synthase (EC 5.4.99.6), no gene assigned. MetaNetX MNXR3070.